Cardiolipin Biosynthesis CL(i-12:0/a-17:0/a-25:0/i-16:0) (SMP0050191, PW051099)

Organism: Homo sapiens
Category: Disease

Summary
Cardiolipin (CL) is an important component of the inner mitochondrial membrane where it constitutes about 20% of the total lipid composition. It is essential for the optimal function of numerous enzymes that are involved in mitochondrial energy metabolism. (Wikipedia) Cardiolipin biosynthesis occurs mainly in the mitochondria, but there also exists an alternative synthesis route for CDP-diacylglycerol that takes place in the endoplasmic reticulum. This second route may supplement this pathway. All membrane-localized enzymes are coloured dark green in the image. First, dihydroxyacetone phosphate (or glycerone phosphate) from glycolysis is used by the cytosolic enzyme glycerol-3-phosphate dehydrogenase [NAD(+)] to synthesize sn-glycerol 3-phosphate. Second, the mitochondrial outer membrane enzyme glycerol-3-phosphate acyltransferase esterifies an acyl-group to the sn-1 position of sn-glycerol 3-phosphate to form 1-acyl-sn-glycerol 3-phosphate (lysophosphatidic acid or LPA). Third, the enzyme 1-acyl-sn-glycerol-3-phosphate acyltransferase converts LPA into phosphatidic acid (PA or 1,2-diacyl-sn-glycerol 3-phosphate) by esterifying an acyl-group to the sn-2 position of the glycerol backbone. PA is then transferred to the inner mitochondrial membrane to continue cardiolipin synthesis. Fourth, magnesium-dependent phosphatidate cytidylyltransferase catalyzes the conversion of PA into CDP-diacylglycerol. Fifth, CDP-diacylglycerol--glycerol-3-phosphate 3-phosphatidyltransferase synthesizes phosphatidylglycerophosphate (PGP). Sixth, phosphatidylglycerophosphatase and protein-tyrosine phosphatase dephosphorylates PGP to form phosphatidylglycerol (PG). Last, cardiolipin synthase catalyzes the synthesis of cardiolipin by transferring a phosphatidyl group from a second CDP-diacylglycerol to PG. It requires a divalent metal cation cofactor. Newly synthesized cardiolipins undergo remodeling, a process carried out by the enzyme tafazzin. A mutated tafazzin gene disrupts this post-synthetic remodeling and causes Barth syndrome (BTHS), an X-linked human disease (PMID: 16973164). BTHS patients seem to lack acyl specificity and consequently, many potential cardiolipin species can exist (PMID: 16226238).

Proteins
Phosphatidate cytidylyltransferase 2 (CDS2, O95674); Cardiolipin synthase (CRLS1, Q9UJA2); CDP-diacylglycerol--glycerol-3-phosphate 3-phosphatidyltransferase, mitochondrial (PGS1, Q32NB8); Glycerol-3-phosphate acyltransferase 1, mitochondrial (GPAM, Q9HCL2); Glycerol-3-phosphate dehydrogenase [NAD(+)], cytoplasmic (GPD1, P21695); Phosphatidylglycerophosphatase and protein-tyrosine phosphatase 1 (PTPMT1, Q8WUK0); 1-acyl-sn-glycerol-3-phosphate acyltransferase epsilon (AGPAT5, Q9NUQ2)

Metabolites
Anteisoheptadecanoyl-CoA; CDP-DG(a-25:0/i-16:0); CDP-DG(i-12:0/a-17:0); CL(i-12:0/a-17:0/a-25:0/i-16:0); Coenzyme A; Cytidine monophosphate; Cytidine triphosphate; Dihydroxyacetone phosphate; Glycerol 3-phosphate; Hydrogen Ion; Isododecanoyl-CoA; LPA(i-12:0/0:0); NAD; NADH; PA(i-12:0/a-17:0); PG(i-12:0/a-17:0); PGP(i-12:0/a-17:0); Phosphate; Pyrophosphate; Water

Steps
1. NADH + Dihydroxyacetone phosphate + Hydrogen Ion => NAD + Glycerol 3-phosphate; catalyst: Glycerol-3-phosphate dehydrogenase [NAD(+)], cytoplasmic (GPD1)
2. Isododecanoyl-CoA + Glycerol 3-phosphate => Coenzyme A + LPA(i-12:0/0:0); catalyst: Glycerol-3-phosphate acyltransferase 1, mitochondrial (GPAM)
3. LPA(i-12:0/0:0) + Anteisoheptadecanoyl-CoA => Coenzyme A + PA(i-12:0/a-17:0); catalyst: 1-acyl-sn-glycerol-3-phosphate acyltransferase epsilon (AGPAT5)
4. Cytidine triphosphate + PA(i-12:0/a-17:0) => CDP-DG(i-12:0/a-17:0) + Pyrophosphate; catalyst: Phosphatidate cytidylyltransferase 2 (CDS2); EC 2.7.7.41
5. CDP-DG(i-12:0/a-17:0) + Glycerol 3-phosphate => Cytidine monophosphate + PGP(i-12:0/a-17:0); catalyst: CDP-diacylglycerol--glycerol-3-phosphate 3-phosphatidyltransferase, mitochondrial (PGS1); EC 2.7.8.5
6. Water + PGP(i-12:0/a-17:0) => Phosphate + PG(i-12:0/a-17:0); catalyst: Phosphatidylglycerophosphatase and protein-tyrosine phosphatase 1 (PTPMT1)
7. CDP-DG(a-25:0/i-16:0) + PG(i-12:0/a-17:0) => Cytidine monophosphate + CL(i-12:0/a-17:0/a-25:0/i-16:0); catalyst: Cardiolipin synthase (CRLS1)

Linked pathways
Glycolysis via Dihydroxyacetone phosphate

References
PMID 16678169, PMID 21173190, PMID 22409430, PMID 18238778, PMID 16460752, PMID 24549054, PMID 7772607, PMID 14702039, PMID 17974005